One subsystem of Tepidimicrobiaceae_MAG_07_testmultiplegenomes (TheMEMOLab/SalmonMicrobialGenomeAtlas_SMGA), a genome-scale metabolic model of an organism or community that the file does not name: 7 reactions and 7 genes.
The model file names no subsystems; reactions are grouped by the subsystem or pathway that their identifiers have in BiGG, VMH, KEGG or MetaCyc, so a group may be only a fragment of its pathway.

1. ATP thiamine diphosphotransferase, EC 2.7.6.2
   ATP + Thiamin → H+ + AMP + Thiamine diphosphate  (cytosol)
   Genes: Tepidimicrobiaceae_MAG_07__testmultiplegenomes.RAST.CDS.1922

2. ATP 4 amino 5 hydroxymethyl 2 methylpyrimidine 5 phosphotransferase, EC 2.7.1.49
   ATP + 4-Amino-5-hydroxymethyl-2-methylpyrimidine → H+ + ADP + 4-Amino-2-methyl-5-phosphomethylpyrimidine  (cytosol)
   Genes: Tepidimicrobiaceae_MAG_07__testmultiplegenomes.RAST.CDS.332 or Tepidimicrobiaceae_MAG_07__testmultiplegenomes.RAST.CDS.2517

3. ATP 4 amino 2 methyl 5 phosphomethylpyrimidine phosphotransferase, EC 2.7.4.7
   ATP + H+ + 4-Amino-2-methyl-5-phosphomethylpyrimidine → ADP + 2-Methyl-4-amino-5-hydroxymethylpyrimidine diphosphate  (cytosol)
   Genes: Tepidimicrobiaceae_MAG_07__testmultiplegenomes.RAST.CDS.332 or Tepidimicrobiaceae_MAG_07__testmultiplegenomes.RAST.CDS.2517

4. 2 methyl 4 amino 5 hydroxymethylpyrimidine diphosphate 4 methyl 5 2 phosphoethyl thiazole 2 methyl 4 aminopyridine 5 methenyltransferase, EC 2.5.1.3
   4-Methyl-5-(2-phosphoethyl)-thiazole + 2-Methyl-4-amino-5-hydroxymethylpyrimidine diphosphate → Diphosphate + Thiamin monophosphate  (cytosol)
   Genes: Tepidimicrobiaceae_MAG_07__testmultiplegenomes.RAST.CDS.2516

5. ATP thiamin phosphate phosphotransferase, EC 2.7.4.16
   ATP + H+ + Thiamin monophosphate → ADP + Thiamine diphosphate  (cytosol)
   Genes: Tepidimicrobiaceae_MAG_07__testmultiplegenomes.RAST.CDS.348

6. thiamine phosphate diphosphorylase, EC 2.5.1.3
   2 H+ + 2-Methyl-4-amino-5-hydroxymethylpyrimidine diphosphate + 2-(2-Carboxy-4-methylthiazol-5-yl)ethyl phosphate → Diphosphate + CO2 + Thiamin monophosphate  (cytosol)
   Genes: Tepidimicrobiaceae_MAG_07__testmultiplegenomes.RAST.CDS.2516

7. ATP 4 methyl 5 2 hydroxyethyl thiazole 2 phosphotransferase, EC 2.7.1.50
   ATP + 4-Methyl-5-(2-hydroxyethyl)-thiazole → H+ + ADP + 4-Methyl-5-(2-phosphoethyl)-thiazole  (cytosol)
   Genes: Tepidimicrobiaceae_MAG_07__testmultiplegenomes.RAST.CDS.2515 or Tepidimicrobiaceae_MAG_07__testmultiplegenomes.RAST.CDS.3563

Subsystem: Thiamine metabolism